AGORA2 Cutibacterium acnes PRP 38: Phenylalanine metabolism
Organism: Cutibacterium acnes PRP 38
14 reactions and 19 genes.

- D-Erythrose 4-phosphate + H2O + Phosphoenolpyruvate => 2-Dehydro-3-deoxy-D-arabino-heptonate 7-phosphate + phosphate in the cytosol. 3-deoxy-D-arabino-heptulosonate 7-phosphate synthetase (EC 4.1.2.15), encoded by unknown genes and TICEST70_RS04200. MetaNetX MNXR1486.
- 2-Dehydro-3-deoxy-D-arabino-heptonate 7-phosphate => 3-Dehydroquinate + phosphate in the cytosol. 3-dehydroquinate synthase (EC 4.2.3.4), encoded by WP_002550796.1 or TICEST70_RS02185. MetaNetX MNXR1594.
- 3-Dehydroquinate => 3-Dehydroshikimate + H2O in the cytosol. 3-dehydroquinate dehydratase, irreversible (EC 4.2.1.10), encoded by TICEST70_RS10575 or WP_002523579.1. MetaNetX MNXR55233.
- 3-Dehydroshikimate + H+ + NADPH <=> NADP+ + Shikimate in the cytosol. shikimate dehydrogenase (EC 1.1.1.25), encoded by TICEST70_RS02200 or WP_002550795.1. MetaNetX MNXR55917.
- ATP + Shikimate => ADP + H+ + Shikimate 5-phosphate in the cytosol. shikimate kinase (EC 2.7.1.71), encoded by 1136877.3.1932_1.peg. MetaNetX MNXR4842.
- Phosphoenolpyruvate + Shikimate 5-phosphate <=> 5-O-(1-Carboxyvinyl)-3-phosphoshikimate + phosphate in the cytosol. 3-phosphoshikimate 1-carboxyvinyltransferase (EC 2.5.1.19), encoded by 1136877.3.2020.peg. MetaNetX MNXR4464.
- 5-O-(1-Carboxyvinyl)-3-phosphoshikimate => chorismate + phosphate in the cytosol. chorismate synthase (EC 4.2.3.5), encoded by 1136877.3.1931_9.peg. MetaNetX MNXR1160.
- chorismate => Prephenate in the cytosol. chorismate mutase (EC 5.4.99.5), encoded by 1136877.3.108_10.peg. MetaNetX MNXR1159.
- L-Arogenate + Oxaloacetate <=> L-aspartate + Prephenate in the cytosol. L-arogenate:2-oxoglutarate aminotransferase (EC 2.6.1.57), encoded by 1136877.3.1609_21.peg or 1136877.3.1610_21.peg or 1136877.3.1902_20.peg or 1136877.3.761_17.peg. MetaNetX MNXR8691.
- H+ + Prephenate => CO2 + H2O + keto-phenylpyruvate in the cytosol. prephenate dehydratase (EC 4.2.1.51), encoded by 1136877.3.565_13.peg. MetaNetX MNXR4404.
- 2-Oxoglutarate + L-phenylalanine <=> L-glutamate + keto-phenylpyruvate in the cytosol. Phenylalanine Transaminase (EC 2.6.1.1, 2.6.1.42, 2.6.1.5, 2.6.1.57, 2.6.1.58, 2.6.1.9), encoded by 1136877.3.1609_21.peg or 1136877.3.1610_21.peg or 1136877.3.1902_20.peg or 1136877.3.761_17.peg. Rhea 25155; KEGG R00694; MetaNetX MNXR102631.
- H2O + 2-Hydroxy-6-oxonona-2,4-diene-1,9-dioate => H+ + 2-Oxopent-4-enoate + Succinate in the cytosol. 2-hydroxy-6-ketonona-2,4-dienedioic acid hydrolase (EC 3.7.1.-), encoded by TICEST70_RS05645. MetaNetX MNXR71753.
- H2O + 2-hydroxy-6-ketononatrienedioate => Fumarate + H+ + 2-Oxopent-4-enoate in the cytosol. 2-hydroxy-6-ketononotrienedioate hydrolase (EC 3.7.1.14), encoded by TICEST70_RS05645. MetaNetX MNXR79300.
- L-phenylalanine <=> trans-Cinnamate + Ammonium in the cytosol. L-Phenylalanine ammonia-lyase, encoded by WP_002550469.1 or TICEST70_RS08415.